Lactobacillus delbrueckii subsp. bulgaricus ATCC 11842 (Tjmoutinho/Lactobacillus): Purine metabolism
Organism: Lactobacillus delbrueckii subsp. bulgaricus ATCC 11842 = JCM 1002
48 reactions and 35 genes.
The model file names no subsystems; reactions are grouped by the subsystem or pathway that their identifiers have in BiGG, VMH, KEGG or MetaCyc, so a group may be only a fragment of its pathway.

- H2O + Guanosine 3',5'-bis(diphosphate) → PPi + GDP in the cytosol. guanosine-3',5'-bis(diphosphate) 3'-diphosphohydrolase (EC 3.1.7.2), encoded by 390333_._7_._peg_._818.
- ATP + AMP + H+ ⇌ 2 ADP in the cytosol. ATP:AMP phosphotransferase (EC 2.7.4.3), encoded by 390333_._7_._peg_._374.
- GTP + trdrd → H2O + dGTP + trdox in the cytosol. 2'-Deoxyguanosine 5'-triphosphate:oxydized-thioredoxin 2'-oxidoreductase (EC 1.17.4.2), encoded by 390333_._7_._peg_._191.
- H2O + L-Glutamine + PRPP → PPi + L-Glutamate + H+ + 5-Phosphoribosylamine in the cytosol. 5-phosphoribosylamine:diphosphate phospho-alpha-D-ribosyltransferase (glutamate-amidating) (EC 2.4.2.14), encoded by 390333_._7_._peg_._1292.
- ATP + Glycine + 5-Phosphoribosylamine → ADP + Phosphate + H+ + GAR in the cytosol. 5-Phospho-D-ribosylamine:glycine ligase (ADP-forming) (EC 6.3.4.13), encoded by 390333_._7_._peg_._1288.
- 10-Formyltetrahydrofolate + GAR ⇌ H+ + Tetrahydrofolate + N-Formyl-GAR in the cytosol. 10-Formyltetrahydrofolate:5'-phosphoribosylglycinamide formyltransferase (EC 2.1.2.2), encoded by 390333_._7_._peg_._1290 or 390333_._7_._peg_._1290.
- 10-Formyltetrahydrofolate + AICAR ⇌ Tetrahydrofolate + FAICAR in the cytosol. 10-Formyltetrahydrofolate:5'-phosphoribosyl-5-amino-4-imidazolecarboxamide formyltransferase (EC 2.1.2.3), encoded by 390333_._7_._peg_._1289 and 390333_._7_._peg_._1289.
- H2O + IMP ⇌ FAICAR in the cytosol. IMP 1,2-hydrolase (decyclizing) (EC 2.1.2.3, 3.5.4.10), encoded by 390333_._7_._peg_._1289 and 390333_._7_._peg_._1289.
- H2O + ATP + L-Glutamine + N-Formyl-GAR → ADP + Phosphate + L-Glutamate + H+ + 5'-Phosphoribosylformylglycinamidine in the cytosol. 5'-Phosphoribosylformylglycinamide:L-glutamine amido-ligase (ADP-forming) (EC 6.3.5.3), encoded by 390333_._7_._peg_._1293 and 390333_._7_._peg_._1294 and 390333_._7_._peg_._1295.
- ATP + 5'-Phosphoribosylformylglycinamidine ⇌ ADP + Phosphate + H+ + AIR in the cytosol. 2-(Formamido)-N1-(5-phosphoribosyl)acetamidine cyclo-ligase (ADP-forming) (EC 6.3.3.1), encoded by 390333_._7_._peg_._1291 or 390333_._7_._peg_._1291.
- H2O + AMP → Phosphate + Adenosine in the cytosol. Adenosine 5'-monophosphate phosphohydrolase (EC 3.1.3.5), encoded by 390333_._7_._peg_._1221.
- H2O + Adenosine ⇌ D-Ribose + Adenine in the cytosol. Adenosine ribohydrolase (EC 3.2.2.1, 3.2.2.7, 3.2.2.8), encoded by 390333_._7_._peg_._755.
- H2O + Xanthosine ⇌ D-Ribose + XAN in the cytosol. Xanthosine ribohydrolase (EC 3.2.2.1, 3.2.2.8), encoded by 390333_._7_._peg_._755.
- H2O + Inosine ⇌ D-Ribose + HYXN in the cytosol. Inosine ribohydrolase (EC 3.2.2.1, 3.2.2.2, 3.2.2.8), encoded by 390333_._7_._peg_._755.
- H2O + Guanosine ⇌ D-Ribose + Guanine in the cytosol. Guanosine ribohydrolase (EC 3.2.2.1, 3.2.2.8), encoded by 390333_._7_._peg_._755.
- PRPP + Guanine → PPi + H+ + GMP in the cytosol. GMP:diphosphate 5-phospho-alpha-D-ribosyltransferase (EC 2.4.2.22, 2.4.2.7, 2.4.2.8), encoded by 390333_._7_._peg_._488.
- NADPH + 2 H+ + GMP → NADP + NH3 + IMP in the cytosol. inosine-5'-phosphate:NADP+ oxidoreductase (aminating) (EC 1.6.6.8, 1.7.1.7), encoded by 390333_._7_._peg_._261.
- GTP + L-Aspartate + IMP → Phosphate + GDP + 2 H+ + Adenylosuccinate in the cytosol. IMP:L-aspartate ligase (GDP-forming) (EC 6.3.4.4), encoded by 390333_._7_._peg_._260.
- Adenylosuccinate ⇌ AMP + Fumarate in the cytosol. N6-(1,2-dicarboxyethyl)AMP AMP-lyase (fumarate-forming) (EC 4.3.2.2), encoded by 390333_._7_._peg_._1297 or 390333_._7_._peg_._1297.
- SAICAR ⇌ H+ + Fumarate + AICAR in the cytosol. 1-(5'-Phosphoribosyl)-5-amino-4-(N-succinocarboxamide)-imidazole AMP-lyase (EC 4.3.2.2), encoded by 390333_._7_._peg_._1297 or 390333_._7_._peg_._1297.
- H2O + IMP → Phosphate + Inosine in the cytosol. Inosine 5'-monophosphate phosphohydrolase (EC 3.1.3.5, 3.1.3.99), encoded by 390333_._7_._peg_._1221.
- H2O + NAD + IMP ⇌ NADH + H+ + XMP in the cytosol. IMP:NAD+ oxidoreductase (EC 1.1.1.205), encoded by 390333_._7_._peg_._266.
- H2O + XMP → Phosphate + Xanthosine in the cytosol. Xanthosine 5'-phosphate phosphohydrolase (EC 3.1.3.5), encoded by 390333_._7_._peg_._1221.
- H2O + GMP → Phosphate + Guanosine in the cytosol. Guanosine 5'-monophosphate phosphohydrolase (EC 3.1.3.5), encoded by 390333_._7_._peg_._1221.
- ATP + H+ + GMP ⇌ ADP + GDP in the cytosol. ATP:GMP phosphotransferase (EC 2.7.4.8), encoded by 390333_._7_._peg_._1268 or 390333_._7_._peg_._1268.
- H2O + H+ + Guanine → NH3 + XAN in the cytosol. Guanine aminohydrolase (EC 3.5.4.3), encoded by 390333_._7_._peg_._1316.
- PRPP + XAN → PPi + H+ + XMP in the cytosol. XMP:pyrophosphate phosphoribosyltransferase (EC 2.4.2.22, 2.4.2.8), encoded by 390333_._7_._peg_._488 or 390333_._7_._peg_._265.
- PRPP + HYXN → PPi + H+ + IMP in the cytosol. IMP:diphosphate phospho-D-ribosyltransferase (EC 2.4.2.8), encoded by 390333_._7_._peg_._488.
- H2O + H+ + Adenine → NH3 + HYXN in the cytosol. Adenine aminohydrolase (EC 3.5.4.2), encoded by 390333_._7_._peg_._1909.
- PRPP + Adenine → PPi + AMP + H+ in the cytosol. AMP:diphosphate phospho-D-ribosyltransferase (EC 2.4.2.7, 2.4.2.8), encoded by 390333_._7_._peg_._1169.
- ATP + Adenosine ⇌ ADP + AMP + H+ in the cytosol. ATP:adenosine 5'-phosphotransferase (EC 2.7.1.20, 2.7.1.74), encoded by 390333_._7_._peg_._1359.
- H2O + H+ + Adenosine → NH3 + Inosine in the cytosol. Adenosine aminohydrolase (EC 3.5.4.4), encoded by 390333_._7_._peg_._1316.
- ATP + L-Aspartate + 5'-Phosphoribosyl-4-carboxy-5-aminoimidazole → ADP + Phosphate + H+ + SAICAR in the cytosol. 1-(5-Phosphoribosyl)-5-amino-4-carboxyimidazole:L-aspartate ligase (ADP-forming) (EC 6.3.2.6), encoded by 390333_._7_._peg_._1296 or 390333_._7_._peg_._1291.
- H2O + ADPribose → AMP + 2 H+ + ribose-5-phosphate in the cytosol. ADPribose ribophosphohydrolase (EC 3.6.1.-, 3.6.1.13, 3.6.1.21), encoded by 390333_._7_._peg_._1519 or 390333_._7_._peg_._697.
- ATP + GTP ⇌ AMP + 2 H+ + Guanosine 5'-triphosphate,3'-diphosphate in the cytosol. ATP:GTP 3'-diphosphotransferase (EC 2.7.6.5), encoded by 390333_._7_._peg_._818 or (390333_._7_._peg_._533 or 390333_._7_._peg_._809).
- ATP → PPi + H+ + cAMP in the cytosol. ATP diphosphate-lyase (cyclizing; 3',5'-cyclic-AMP-forming) (EC 4.6.1.1), encoded by 390333_._7_._peg_._532 or 390333_._7_._peg_._532.
- H2O + 2',3'-Cyclic AMP → H+ + 3'-AMP in the cytosol. 2',3'-Cyclic AMP 3'-nucleotidohydrolase (EC 3.1.4.16), encoded by 390333_._7_._peg_._763.
- H2O + 2',3'-Cyclic GMP → H+ + Gp in the cytosol. 2',3'-Cyclic GMP 3'-nucleotidohydrolase (EC 3.1.4.16), encoded by 390333_._7_._peg_._763.
- H2O + 5-Hydroxyisourate → H+ + 5-Hydroxy-2-oxo-4-ureido-2,5-dihydro-1H-imidazole-5-carboxylate in the cytosol. 5-Hydroxyisourate amidohydrolase (EC 3.5.2.17), encoded by 390333_._7_._peg_._1859 or 390333_._7_._peg_._943.
- 5-Hydroxy-2-oxo-4-ureido-2,5-dihydro-1H-imidazole-5-carboxylate → CO2 + (R)-Allantoin in the cytosol. rxn04457, no gene assigned.
- ATP + trdrd → H2O + dATP + trdox in the cytosol. 2'-Deoxyadenosine 5'-triphosphate:oxydized-thioredoxin 2'-oxidoreductase (EC 1.17.4.2), encoded by 390333_._7_._peg_._191.
- H2O + dGMP → Phosphate + Deoxyguanosine in the cytosol. 2'-Deoxyguanosine 5'-monophosphate phosphohydrolase (EC 3.1.3.5), encoded by 390333_._7_._peg_._1221.
- ATP + Deoxyguanosine ⇌ ADP + H+ + dGMP in the cytosol. ATP:deoxyguanosine 5'-phosphotransferase (EC 2.7.1.113), encoded by ((390333_._7_._peg_._1922 or 390333_._7_._peg_._1923) and (390333_._7_._peg_._1922 or 390333_._7_._peg_._1923)) or (390333_._7_._peg_._1922 or 390333_._7_._peg_._1923).
- ATP + H+ + dGMP ⇌ ADP + dGDP in the cytosol. ATP:(d)GMP phosphotransferase (EC 2.7.4.12, 2.7.4.8), encoded by 390333_._7_._peg_._1268 or 390333_._7_._peg_._1268.
- ATP + Deoxyadenosine ⇌ ADP + H+ + dAMP in the cytosol. ATP:deoxyadenosine 5'-phosphotransferase (EC 2.7.1.76), encoded by (390333_._7_._peg_._1922 or 390333_._7_._peg_._1923) and (390333_._7_._peg_._1922 or 390333_._7_._peg_._1923).
- ATP + H+ + dAMP ⇌ ADP + dADP in the cytosol. ATP:dAMP phosphotransferase (EC 2.7.4.11, 2.7.4.3), encoded by 390333_._7_._peg_._374.
- H2O + dAMP → Phosphate + Deoxyadenosine in the cytosol. 2'-Deoxyadenosine 5'-monophosphate phosphohydrolase (EC 3.1.3.5), encoded by 390333_._7_._peg_._1221.
- H2O + H+ + Deoxyadenosine → NH3 + Deoxyinosine in the cytosol. Deoxyadenosine aminohydrolase (EC 3.5.4.4), encoded by 390333_._7_._peg_._1316.

Genes: 390333_._7_._peg_._488, 390333_._7_._peg_._1297, 390333_._7_._peg_._818, 390333_._7_._peg_._261, 390333_._7_._peg_._374, 390333_._7_._peg_._1909, 390333_._7_._peg_._1221, 390333_._7_._peg_._191, 390333_._7_._peg_._1922, 390333_._7_._peg_._1923, 390333_._7_._peg_._755, 390333_._7_._peg_._1169, 390333_._7_._peg_._1292, 390333_._7_._peg_._260, 390333_._7_._peg_._1268, 390333_._7_._peg_._1296, 390333_._7_._peg_._1291, 390333_._7_._peg_._265, 390333_._7_._peg_._1289, 390333_._7_._peg_._1519, 390333_._7_._peg_._697, 390333_._7_._peg_._1288, 390333_._7_._peg_._533, 390333_._7_._peg_._809, 390333_._7_._peg_._532, 390333_._7_._peg_._763, 390333_._7_._peg_._266, 390333_._7_._peg_._1293, 390333_._7_._peg_._1294, 390333_._7_._peg_._1295, 390333_._7_._peg_._1359, 390333_._7_._peg_._1859, 390333_._7_._peg_._943, 390333_._7_._peg_._1316, 390333_._7_._peg_._1290